One subsystem of Path2Models BMID000000140248, a genome-scale metabolic model of Streptomyces coelicolor (strain ATCC BAA-471 / A3(2) / M145): 1 reaction and 1 gene.
The model assigns no subsystems; reactions are grouped by the KEGG pathway of their KEGG reaction, so a group may be only a fragment of its pathway. Arrows are two-way because the pipeline did not curate directions.

- H(+) + NADH(2-) + 3beta-hydroxy-5beta-pregnan-20-one <-> Pregnanediol + NAD(+) in the intracellular. Pregnanediol:NAD+ oxidoreductase (EC 1.1.1.53), encoded by SCO4169.

Subsystem: Steroid hormone biosynthesis